AGORA2 Enterococcus faecium DO: Fatty acid synthesis
Organism: Enterococcus faecium DO
87 reactions and 5 genes.

reaction | equation | compartment | EC | gene rule | PMID
3OAS100: 3-oxoacyl-[acyl-carrier-protein] synthase (n-C10:0) | H+ + Malonyl-[acyl-carrier protein] + Octanoyl-ACP (n-C8:0ACP) => 3-Oxodecanoyl-[acyl-carrier protein] + acyl carrier protein + CO2 | cytosol | 2.3.1.41 | EFAEDRAFT_RS05755 and EFAEDRAFT_RS05775 | -
3OAR100: 3-oxoacyl-[acyl-carrier-protein] reductase (n-C10:0) | 3-Oxodecanoyl-[acyl-carrier protein] + H+ + NADPH <=> (R)-3-Hydroxydecanoyl-[acyl-carrier protein] + NADP+ | cytosol | 1.1.1.100 | EFAEDRAFT_RS09720 or EFAEDRAFT_RS05770 | -
3OAS10M11: 10-methyl-undecanoyl-ACPmalonyl-[acyl-carrier-protein] C-acyltransferase (decarboxylating) | 10-methyl-undecanoyl-ACP + H+ + Malonyl-[acyl-carrier protein] => 12-methyl-3-oxo-tridecanoyl-ACP + acyl carrier protein + CO2 | cytosol | 2.3.1.41 | EFAEDRAFT_RS05775 and EFAEDRAFT_RS05755 | -
3OAR12M13: 12-methyl-3-oxo-tridecanoyl-ACPNADP+ oxidoreductase | 12-methyl-3-oxo-tridecanoyl-ACP + H+ + NADPH <=> 12-methyl-3-hydroxy-tridecanoyl-ACP + NADP+ | cytosol | 1.1.1.100 | EFAEDRAFT_RS09720 or EFAEDRAFT_RS05770 | -
3OAS120: 3-oxoacyl-[acyl-carrier-protein] synthase (n-C12:0) | Decanoyl-ACP (n-C10:0ACP) + H+ + Malonyl-[acyl-carrier protein] => 3-Oxododecanoyl-[acyl-carrier protein] + acyl carrier protein + CO2 | cytosol | 2.3.1.41 | EFAEDRAFT_RS05775 and EFAEDRAFT_RS05755 | -
3OAR120: 3-oxoacyl-[acyl-carrier-protein] reductase (n-C12:0) | 3-Oxododecanoyl-[acyl-carrier protein] + H+ + NADPH <=> (R)-3-Hydroxydodecanoyl-[acyl-carrier protein] + NADP+ | cytosol | 1.1.1.100 | EFAEDRAFT_RS09720 or EFAEDRAFT_RS05770 | -
3OAS12M13: 12-methyl-tridecanoyl-ACPmalonyl-[acyl-carrier-protein] C-acyltransferase (decarboxylating) | 12-methyl-tridecanoyl-ACP + H+ + Malonyl-[acyl-carrier protein] => 14-methyl-3-oxo-pentadecanoyl-ACP + acyl carrier protein + CO2 | cytosol | 2.3.1.41 | EFAEDRAFT_RS05775 and EFAEDRAFT_RS05755 | -
3OAR14M15: 14-methyl-3-oxo-pentadecanoyl-ACPNADP+ oxidoreductase | 14-methyl-3-oxo-pentadecanoyl-ACP + H+ + NADPH <=> 14-methyl-3-hydroxy-pentadecanoyl-ACP + NADP+ | cytosol | 1.1.1.100 | EFAEDRAFT_RS05770 or EFAEDRAFT_RS09720 | -
3OAS140: 3-oxoacyl-[acyl-carrier-protein] synthase (n-C14:0) | Dodecanoyl-ACP (n-C12:0ACP) + H+ + Malonyl-[acyl-carrier protein] => 3-Oxotetradecanoyl-[acyl-carrier protein] + acyl carrier protein + CO2 | cytosol | 2.3.1.41 | EFAEDRAFT_RS05755 and EFAEDRAFT_RS05775 | -
3OAR140: 3-oxoacyl-[acyl-carrier-protein] reductase (n-C14:0) | 3-Oxotetradecanoyl-[acyl-carrier protein] + H+ + NADPH <=> (R)-3-Hydroxytetradecanoyl-[acyl-carrier protein] + NADP+ | cytosol | 1.1.1.100 | EFAEDRAFT_RS05770 or EFAEDRAFT_RS09720 | -
3OAS160: 3-oxoacyl-[acyl-carrier-protein] synthase (n-C16:0) | H+ + Malonyl-[acyl-carrier protein] + Myristoyl-ACP (n-C14:0ACP) => 3-Oxohexadecanoyl-[acyl-carrier protein] + acyl carrier protein + CO2 | cytosol | 2.3.1.41 | EFAEDRAFT_RS05775 and EFAEDRAFT_RS05755 | -
3OAR160: 3-oxoacyl-[acyl-carrier-protein] reductase (n-C16:0) | 3-Oxohexadecanoyl-[acyl-carrier protein] + H+ + NADPH <=> R-3-hydroxypalmitoyl-[acyl-carrier protein] + NADP+ | cytosol | 1.1.1.100 | EFAEDRAFT_RS05770 or EFAEDRAFT_RS09720 | -
3OAS180: 3-oxoacyl-[acyl-carrier-protein] synthase (n-C18:0) | H+ + Malonyl-[acyl-carrier protein] + Palmitoyl-ACP (n-C16:0ACP) => 3-Oxooctadecanoyl-[acyl-carrier protein] + acyl carrier protein + CO2 | cytosol | 2.3.1.41 | EFAEDRAFT_RS05775 and EFAEDRAFT_RS05755 | -
3OAR180: 3-oxoacyl-[acyl-carrier-protein] reductase (n-C18:0) | 3-Oxooctadecanoyl-[acyl-carrier protein] + H+ + NADPH <=> (R)-3-Hydroxyoctadecanoyl-[acyl-carrier protein] + NADP+ | cytosol | 1.1.1.100 | EFAEDRAFT_RS05770 or EFAEDRAFT_RS09720 | -
3OAS2M3: 2-methylpropionyl-ACPmalonyl-[acyl-carrier-protein] C-acyltransferase (decarboxylating) | 2-methylpropionyl-ACP,isobutyryl-ACP + H+ + Malonyl-[acyl-carrier protein] => 4-methyl-3-oxo-pentanoyl-ACP + acyl carrier protein + CO2 | cytosol | 2.3.1.41 | EFAEDRAFT_RS05775 and EFAEDRAFT_RS05755 | -
3OAR4M5: 4-methyl-3-oxo-pentanoyl-ACPNADP+ oxidoreductase | 4-methyl-3-oxo-pentanoyl-ACP + H+ + NADPH <=> 4-methyl-3-hydroxy-pentanoyl-ACP + NADP+ | cytosol | 1.1.1.100 | EFAEDRAFT_RS05770 or EFAEDRAFT_RS09720 | -
3OAS3M4: 3-methylbutanoyl-ACPmalonyl-[acyl-carrier-protein] C-acyltransferase (decarboxylating) | 3-methylbutanoyl-ACP,isovaleryl-ACP + H+ + Malonyl-[acyl-carrier protein] => 5-methyl-3-oxo-hexanoyl-ACP + acyl carrier protein + CO2 | cytosol | 2.3.1.41 | EFAEDRAFT_RS05775 and EFAEDRAFT_RS05755 | -
3OAR5M6: 5-methyl-3-oxo-hexanoyl-ACPNADP+ oxidoreductase | 5-methyl-3-oxo-hexanoyl-ACP + H+ + NADPH <=> 5-methyl-3-hydroxy-hexanoyl-ACP + NADP+ | cytosol | 1.1.1.100 | EFAEDRAFT_RS09720 or EFAEDRAFT_RS05770 | -
3HAD5M6: 5-methyl-3-hydroxy-hexanoyl-ACP hydro-lyase | 5-methyl-3-hydroxy-hexanoyl-ACP => 5-methyl-trans-hex-2-enoyl-ACP + H2O | cytosol | 4.2.1.59 | - | -
EAR5M6: 5mthex2eACP[c][e]:nad[c]P+ oxidoreductase (A-specific) | 5-methyl-trans-hex-2-enoyl-ACP + H+ + NADPH => 5-methyl-hexanoyl-ACP + NADP+ | cytosol | 1.3.1.10 | - | -
3OAS5M6: 5-methyl-hexanoyl-ACPmalonyl-[acyl-carrier-protein] C-acyltransferase (decarboxylating) | 5-methyl-hexanoyl-ACP + H+ + Malonyl-[acyl-carrier protein] => 7-methyl-3-oxo-octanoyl-ACP + acyl carrier protein + CO2 | cytosol | 2.3.1.41 | EFAEDRAFT_RS05755 and EFAEDRAFT_RS05775 | -
3OAR7M8: 7-methyl-3-oxo-octanoyl-ACPNADP+ oxidoreductase | 7-methyl-3-oxo-octanoyl-ACP + H+ + NADPH <=> 7-methyl-3-hydroxy-octanoyl-ACP + NADP+ | cytosol | 1.1.1.100 | EFAEDRAFT_RS05770 or EFAEDRAFT_RS09720 | -
3HAD7M8: 7-methyl-3-hydroxy-octanoyl-ACP hydro-lyase | 7-methyl-3-hydroxy-octanoyl-ACP => 7-methyl-trans-oct-2-enoyl-ACP + H2O | cytosol | 4.2.1.59 | - | -
EAR7M8: 7mtoct2eACP[c][e]:nad[c]P+ oxidoreductase (A-specific) | 7-methyl-trans-oct-2-enoyl-ACP + H+ + NADPH => 7-methyl-octanoyl-ACP + NADP+ | cytosol | 1.3.1.10 | - | -
3OAS7M8: 7-methyl-octanoyl-ACPmalonyl-[acyl-carrier-protein] C-acyltransferase (decarboxylating) | 7-methyl-octanoyl-ACP + H+ + Malonyl-[acyl-carrier protein] => 9-methyl-3-oxo-decanoyl-ACP + acyl carrier protein + CO2 | cytosol | 2.3.1.41 | EFAEDRAFT_RS05755 and EFAEDRAFT_RS05775 | -
3OAR9M10: 9-methyl-3-oxo-decanoyl-ACPNADP+ oxidoreductase | 9-methyl-3-oxo-decanoyl-ACP + H+ + NADPH <=> 9-methyl-3-hydroxy-decanoyl-ACP + NADP+ | cytosol | 1.1.1.100 | EFAEDRAFT_RS05770 or EFAEDRAFT_RS09720 | -
3HAD9M10: 9-methyl-3-hydroxy-decanoyl-ACP hydro-lyase | 9-methyl-3-hydroxy-decanoyl-ACP => 9-methyl-trans-dec-2-enoyl-ACP + H2O | cytosol | 4.2.1.59 | - | -
EAR9M10x: 9-methyl-trans-dec-2-enoyl-ACPNAD+ oxidoreductase (A-specific) | 9-methyl-trans-dec-2-enoyl-ACP + H+ + NADH => 9-methyl-decanoyl-ACP + NAD+ | cytosol | 1.3.1.9 | - | -
3OAS9M10: 9-methyl-decanoyl-ACPmalonyl-[acyl-carrier-protein] C-acyltransferase (decarboxylating) | 9-methyl-decanoyl-ACP + H+ + Malonyl-[acyl-carrier protein] => 11-methyl-3-oxo-dodecanoyl-ACP + acyl carrier protein + CO2 | cytosol | 2.3.1.41 | EFAEDRAFT_RS05775 and EFAEDRAFT_RS05755 | -
3OAR11M12: 11-methyl-3-oxo-dodecanoyl-ACPNADP+ oxidoreductase | 11-methyl-3-oxo-dodecanoyl-ACP + H+ + NADPH <=> 11-methyl-3-hydroxy-dodecanoyl-ACP + NADP+ | cytosol | 1.1.1.100 | EFAEDRAFT_RS05770 or EFAEDRAFT_RS09720 | -
3HAD11M12: 11-methyl-3-hydroxy-dodecanoyl-ACP hydro-lyase | 11-methyl-3-hydroxy-dodecanoyl-ACP => 11-methyl-trans-dodec-2-enoyl-ACP + H2O | cytosol | 4.2.1.59 | - | -
EAR11M12x: 11-methyl-trans-dodec-2-enoyl-ACPNAD+ oxidoreductase (A-specific) | 11-methyl-trans-dodec-2-enoyl-ACP + H+ + NADH => 11-methyl-dodecanoyl-ACP + NAD+ | cytosol | 1.3.1.9 | - | -
3OAS11M12: 11-methyl-dodecanoyl-ACPmalonyl-[acyl-carrier-protein] C-acyltransferase (decarboxylating) | 11-methyl-dodecanoyl-ACP + H+ + Malonyl-[acyl-carrier protein] => 13-methyl-3-oxo-tetra-decanoyl-ACP + acyl carrier protein + CO2 | cytosol | 2.3.1.41 | EFAEDRAFT_RS05755 and EFAEDRAFT_RS05775 | -
3OAR13M14: 13-methyl-3-oxo-tetra-decanoyl-ACPNADP+ oxidoreductase | 13-methyl-3-oxo-tetra-decanoyl-ACP + H+ + NADPH <=> 13-methyl-3-hydroxy-tetra-decanoyl-ACP + NADP+ | cytosol | 1.1.1.100 | EFAEDRAFT_RS09720 or EFAEDRAFT_RS05770 | -
3HAD13M14: 13-methyl-3-hydroxy-tetra-decanoyl-ACP hydro-lyase | 13-methyl-3-hydroxy-tetra-decanoyl-ACP => 13-methyl-trans-tetra-dec-2-enoyl-ACP + H2O | cytosol | 4.2.1.59 | - | -
EAR13M14: 13mtmrs2eACP[c][e]:nad[c]P+ oxidoreductase (A-specific) | 13-methyl-trans-tetra-dec-2-enoyl-ACP + H+ + NADPH => 13-methyl-tetra-decanoyl-ACP + NADP+ | cytosol | 1.3.1.10 | - | -
3OAS13M14: 13-methyl-tetra-decanoyl-ACPmalonyl-[acyl-carrier-protein] C-acyltransferase (decarboxylating) | 13-methyl-tetra-decanoyl-ACP + H+ + Malonyl-[acyl-carrier protein] => 15-methyl-3-oxo-hexa-decanoyl-ACP + acyl carrier protein + CO2 | cytosol | 2.3.1.41 | EFAEDRAFT_RS05775 and EFAEDRAFT_RS05755 | -
3OAR15M16: 15-methyl-3-oxo-hexa-decanoyl-ACPNADP+ oxidoreductase | 15-methyl-3-oxo-hexa-decanoyl-ACP + H+ + NADPH <=> 15-methyl-3-hydroxy-hexa-decanoyl-ACP + NADP+ | cytosol | 1.1.1.100 | EFAEDRAFT_RS05770 or EFAEDRAFT_RS09720 | -
3HAD15M16: 15-methyl-3-hydroxy-hexa-decanoyl-ACP hydro-lyase | 15-methyl-3-hydroxy-hexa-decanoyl-ACP => 15-methyl-trans-hexa-dec-2-enoyl-ACP + H2O | cytosol | 4.2.1.59 | - | -
EAR15M16: 15mtpalm2eACP[c][e]:nad[c]P+ oxidoreductase (A-specific) | 15-methyl-trans-hexa-dec-2-enoyl-ACP + H+ + NADPH => 15-methyl-hexa-decanoyl-ACP + NADP+ | cytosol | 1.3.1.10 | - | -
3OAS4M3O6: 4-methyl-3-oxo-hexanoyl-ACPmalonyl-[acyl-carrier-protein] C-acyltransferase (decarboxylating) | 2-methylbutanoyl-ACP,2-methylbutyryl-ACP + H+ + Malonyl-[acyl-carrier protein] => 4-methyl-3-oxo-hexanoyl-ACP + acyl carrier protein + CO2 | cytosol | 2.3.1.41 | EFAEDRAFT_RS05755 and EFAEDRAFT_RS05775 | -
3OAR4M6: 4-methyl-3-oxo-hexanoyl-ACPNADP+ oxidoreductase | 4-methyl-3-oxo-hexanoyl-ACP + H+ + NADPH <=> 4-methyl-3-hydroxy-hexanoyl-ACP + NADP+ | cytosol | 1.1.1.100 | EFAEDRAFT_RS05770 or EFAEDRAFT_RS09720 | -
3HAD4M6: 4-methyl-3-hydroxy-hexanoyl-ACP hydro-lyase | 4-methyl-3-hydroxy-hexanoyl-ACP => 4-methyl-trans-hex-2-enoyl-ACP + H2O | cytosol | 4.2.1.59 | - | -
EAR4M6: 4mthex2eACP[c][e]:nad[c]P+ oxidoreductase (A-specific) | 4-methyl-trans-hex-2-enoyl-ACP + H+ + NADPH => 4-methyl-hexanoyl-ACP + NADP+ | cytosol | 1.3.1.10 | - | -
3OAS4M6: 4-methyl-hexanoyl-ACPmalonyl-[acyl-carrier-protein] C-acyltransferase (decarboxylating) | 4-methyl-hexanoyl-ACP + H+ + Malonyl-[acyl-carrier protein] => 6-methyl-3-oxo-octanoyl-ACP + acyl carrier protein + CO2 | cytosol | 2.3.1.41 | EFAEDRAFT_RS05755 and EFAEDRAFT_RS05775 | -
3OAR6M8: 6-methyl-3-oxo-octanoyl-ACPNADP+ oxidoreductase | 6-methyl-3-oxo-octanoyl-ACP + H+ + NADPH <=> 6-methyl-3-hydroxy-octanoyl-ACP + NADP+ | cytosol | 1.1.1.100 | EFAEDRAFT_RS09720 or EFAEDRAFT_RS05770 | -
3HAD6M8: 6-methyl-3-hydroxy-octanoyl-ACP hydro-lyase | 6-methyl-3-hydroxy-octanoyl-ACP => 6-methyl-trans-oct-2-enoyl-ACP + H2O | cytosol | 4.2.1.59 | - | -
EAR6M8: 6mtoct2eACP[c][e]:nad[c]P+ oxidoreductase (A-specific) | 6-methyl-trans-oct-2-enoyl-ACP + H+ + NADPH => 6-methyl-octanoyl-ACP + NADP+ | cytosol | 1.3.1.10 | - | -
3OAS6M8: 6-methyl-octanoyl-ACPmalonyl-[acyl-carrier-protein] C-acyltransferase (decarboxylating) | 6-methyl-octanoyl-ACP + H+ + Malonyl-[acyl-carrier protein] => 8-methyl-3-oxo-decanoyl-ACP + acyl carrier protein + CO2 | cytosol | 2.3.1.41 | EFAEDRAFT_RS05775 and EFAEDRAFT_RS05755 | -
3OAR8M10: 8-methyl-3-oxo-decanoyl-ACPNADP+ oxidoreductase | 8-methyl-3-oxo-decanoyl-ACP + H+ + NADPH <=> 8-methyl-3-hydroxy-decanoyl-ACP + NADP+ | cytosol | 1.1.1.100 | EFAEDRAFT_RS05770 or EFAEDRAFT_RS09720 | -
3HAD8M10: 8-methyl-3-hydroxy-decanoyl-ACP hydro-lyase | 8-methyl-3-hydroxy-decanoyl-ACP => 8-methyl-trans-dec-2-enoyl-ACP + H2O | cytosol | 4.2.1.59 | - | -
EAR8M10: 8mtdec2eACP[c][e]:nad[c]P+ oxidoreductase (A-specific) | 8-methyl-trans-dec-2-enoyl-ACP + H+ + NADPH => 8-methyl-decanoyl-ACP + NADP+ | cytosol | 1.3.1.10 | - | -
3OAS8M10: 8-methyl-decanoyl-ACPmalonyl-[acyl-carrier-protein] C-acyltransferase (decarboxylating) | 8-methyl-decanoyl-ACP + H+ + Malonyl-[acyl-carrier protein] => 10-methyl-3-oxo-dodecanoyl-ACP + acyl carrier protein + CO2 | cytosol | 2.3.1.41 | EFAEDRAFT_RS05775 and EFAEDRAFT_RS05755 | -
3OAR10M12: 10-methyl-3-oxo-dodecanoyl-ACPNADP+ oxidoreductase | 10-methyl-3-oxo-dodecanoyl-ACP + H+ + NADPH <=> 10-methyl-3-hydroxy-dodecanoyl-ACP + NADP+ | cytosol | 1.1.1.100 | EFAEDRAFT_RS05770 or EFAEDRAFT_RS09720 | -
3HAD10M12: 10-methyl-3-hydroxy-dodecanoyl-ACP hydro-lyase | 10-methyl-3-hydroxy-dodecanoyl-ACP => 10-methyl-trans-dodec-2-enoyl-ACP + H2O | cytosol | 4.2.1.59 | - | -
EAR10M12: 10mtddec2eACP[c][e]:nad[c]P+ oxidoreductase (A-specific) | 10-methyl-trans-dodec-2-enoyl-ACP + H+ + NADPH => 10-methyl-dodecanoyl-ACP + NADP+ | cytosol | 1.3.1.10 | - | -
3OAS10M12: 10-methyl-dodecanoyl-ACPmalonyl-[acyl-carrier-protein] C-acyltransferase (decarboxylating) | 10-methyl-dodecanoyl-ACP + H+ + Malonyl-[acyl-carrier protein] => 12-methyl-3-oxo-tetra-decanoyl-ACP + acyl carrier protein + CO2 | cytosol | 2.3.1.41 | EFAEDRAFT_RS05775 and EFAEDRAFT_RS05755 | -
3OAR12M14: 12-methyl-3-oxo-tetra-decanoyl-ACPNADP+ oxidoreductase | 12-methyl-3-oxo-tetra-decanoyl-ACP + H+ + NADPH <=> 12-methyl-3-hydroxy-tetra-decanoyl-ACP + NADP+ | cytosol | 1.1.1.100 | EFAEDRAFT_RS09720 or EFAEDRAFT_RS05770 | -
3HAD12M14: 12-methyl-3-hydroxy-tetra-decanoyl-ACP hydro-lyase | 12-methyl-3-hydroxy-tetra-decanoyl-ACP => 12-methyl-trans-tetra-dec-2-enoyl-ACP + H2O | cytosol | 4.2.1.59 | - | -
EAR12M14: 12mtmrs2eACP[c][e]:nad[c]P+ oxidoreductase (A-specific) | 12-methyl-trans-tetra-dec-2-enoyl-ACP + H+ + NADPH => 12-methyl-tetra-decanoyl-ACP + NADP+ | cytosol | 1.3.1.10 | - | -
3OAS12M14: 12-methyl-tetra-decanoyl-ACPmalonyl-[acyl-carrier-protein] C-acyltransferase (decarboxylating) | 12-methyl-tetra-decanoyl-ACP + H+ + Malonyl-[acyl-carrier protein] => 14-methyl-3-oxo-hexa-decanoyl-ACP + acyl carrier protein + CO2 | cytosol | 2.3.1.41 | EFAEDRAFT_RS05755 and EFAEDRAFT_RS05775 | -
3OAR14M16: 14-methyl-3-oxo-hexa-decanoyl-ACPNADP+ oxidoreductase | 14-methyl-3-oxo-hexa-decanoyl-ACP + H+ + NADPH <=> 14-methyl-3-hydroxy-hexa-decanoyl-ACP + NADP+ | cytosol | 1.1.1.100 | EFAEDRAFT_RS09720 or EFAEDRAFT_RS05770 | -
3HAD14M16: 14-methyl-3-hydroxy-hexa-decanoyl-ACP hydro-lyase | 14-methyl-3-hydroxy-hexa-decanoyl-ACP => 14-methyl-trans-hexa-dec-2-enoyl-ACP + H2O | cytosol | 4.2.1.59 | - | -
EAR14M16: 14mtpalm2eACP[c][e]:nad[c]P+ oxidoreductase (A-specific) | 14-methyl-trans-hexa-dec-2-enoyl-ACP + H+ + NADPH => 14-methyl-hexa-decanoyl-ACP + NADP+ | cytosol | 1.3.1.10 | - | -
3OAS4M5: 4-methyl-pentanoyl-ACPmalonyl-[acyl-carrier-protein] C-acyltransferase (decarboxylating) | 4-methyl-pentanoyl-ACP + H+ + Malonyl-[acyl-carrier protein] => 6-methyl-3-oxo-heptanoyl-ACP + acyl carrier protein + CO2 | cytosol | 2.3.1.41 | EFAEDRAFT_RS05775 and EFAEDRAFT_RS05755 | -
3OAR6M7: 6-methyl-3-oxo-heptanoyl-ACPNADP+ oxidoreductase | 6-methyl-3-oxo-heptanoyl-ACP + H+ + NADPH <=> 6-methyl-3-hydroxy-heptanoyl-ACP + NADP+ | cytosol | 1.1.1.100 | EFAEDRAFT_RS09720 or EFAEDRAFT_RS05770 | -
3OAS60: 3-oxoacyl-[acyl-carrier-protein] synthase (n-C6:0) | Butyryl-ACP (n-C4:0ACP) + H+ + Malonyl-[acyl-carrier protein] => 3-Oxohexanoyl-[acyl-carrier protein] + acyl carrier protein + CO2 | cytosol | 2.3.1.41 | EFAEDRAFT_RS05755 and EFAEDRAFT_RS05775 | -
3OAR60: 3-oxoacyl-[acyl-carrier-protein] reductase (n-C6:0) | 3-Oxohexanoyl-[acyl-carrier protein] + H+ + NADPH <=> (R)-3-Hydroxyhexanoyl-[acyl-carrier protein] + NADP+ | cytosol | 1.1.1.100 | EFAEDRAFT_RS09720 or EFAEDRAFT_RS05770 | -
3OAS6M7: 6-methyl-heptanoyl-ACPmalonyl-[acyl-carrier-protein] C-acyltransferase (decarboxylating) | 6-methyl-heptanoyl-ACP + H+ + Malonyl-[acyl-carrier protein] => 8-methyl-3-oxo-nonanoyl-ACP + acyl carrier protein + CO2 | cytosol | 2.3.1.41 | EFAEDRAFT_RS05775 and EFAEDRAFT_RS05755 | -
3OAR8M9: 8-methyl-3-oxo-nonanoyl-ACPNADP+ oxidoreductase | 8-methyl-3-oxo-nonanoyl-ACP + H+ + NADPH <=> 8-methyl-3-hydroxy-nonanoyl-ACP + NADP+ | cytosol | 1.1.1.100 | EFAEDRAFT_RS05770 or EFAEDRAFT_RS09720 | -
3OAS80: 3-oxoacyl-[acyl-carrier-protein] synthase (n-C8:0) | H+ + Hexanoyl-ACP (n-C6:0ACP) + Malonyl-[acyl-carrier protein] => 3-Oxooctanoyl-[acyl-carrier protein] + acyl carrier protein + CO2 | cytosol | 2.3.1.41 | EFAEDRAFT_RS05755 and EFAEDRAFT_RS05775 | -
3OAR80: 3-oxoacyl-[acyl-carrier-protein] reductase (n-C8:0) | 3-Oxooctanoyl-[acyl-carrier protein] + H+ + NADPH <=> (R)-3-Hydroxyoctanoyl-[acyl-carrier protein] + NADP+ | cytosol | 1.1.1.100 | EFAEDRAFT_RS05770 or EFAEDRAFT_RS09720 | -
3OAS8M9: 8-methyl-nonanoyl-ACPmalonyl-[acyl-carrier-protein] C-acyltransferase (decarboxylating) | 8-methyl-nonanoyl-ACP + H+ + Malonyl-[acyl-carrier protein] => 10-methyl-3-oxo-undecanoyl-ACP + acyl carrier protein + CO2 | cytosol | 2.3.1.41 | EFAEDRAFT_RS05775 and EFAEDRAFT_RS05755 | -
3OAR10M11: 10-methyl-3-oxo-undecanoyl-ACPNADP+ oxidoreductase | 10-methyl-3-oxo-undecanoyl-ACP + H+ + NADPH <=> 10-methyl-3-hydroxy-undecanoyl-ACP + NADP+ | cytosol | 1.1.1.100 | EFAEDRAFT_RS05770 or EFAEDRAFT_RS09720 | -
FACOAL140i: Fatty-Acid- Coenzyme A Ligase (Tetradecanoate) | ATP + CoA + tetradecanoate (n-C14:0) => AMP + Diphosphate + Tetradecanoyl-CoA (n-C14:0CoA) | cytosol | 6.2.1.3 | EFAEDRAFT_RS01120 | -
FACOAL160i: C160 Fatty Acid Activation | ATP + CoA + Hexadecanoate (n-C16:0) => AMP + Palmitoyl-CoA (n-C16:0CoA) + Diphosphate | cytosol | 6.2.1.3 | EFAEDRAFT_RS01120 | -
FACOAL161: Fatty-Acid- Coenzyme A Ligase (Hexadecenoate) | ATP + CoA + Hexadecenoate (n-C16:1) <=> AMP + Hexadecenoyl-CoA (n-C16:1CoA) + Diphosphate | cytosol | - | EFAEDRAFT_RS01120 | -
FACOAL180i: C180 Fatty Acid Activation | ATP + CoA + octadecanoate (n-C18:0) => AMP + Diphosphate + Stearoyl-CoA (n-C18:0CoA) | cytosol | 6.2.1.3 | EFAEDRAFT_RS01120 | -
FACOAL181i: C181 Fatty Acid Activation | ATP + CoA + octadecenoate (n-C18:1) => AMP + Octadecenoyl-CoA (n-C18:1CoA) + Diphosphate | cytosol | 6.2.1.3 | EFAEDRAFT_RS01120 | -
FACOALAI15: fatty-acid--CoA ligase (ANTEISO15) | ATP + CoA + Fatty acid (Anteiso-C15:0) <=> fa4coa,Anteiso-C15:0 CoA Anteisopentadecanoyl-CoA + AMP + Diphosphate | cytosol | 6.2.1.3 | EFAEDRAFT_RS01120 | -
FACOALAI17: fatty-acid--CoA ligase (ANTEISO17) | ATP + CoA + Fatty acid (Anteiso-C17:0) <=> fa12coa,Anteiso-C17:0 CoA Anteisoheptadecanoyl-CoA + AMP + Diphosphate | cytosol | 6.2.1.3 | EFAEDRAFT_RS01120 | -
FACOALI14: fatty-acid--CoA ligase (ISO14) | ATP + CoA + Fatty acid (Iso-C14:0) <=> AMP + fa1coa,Iso-C14:0 CoA Isotetradecanoyl-CoA + Diphosphate | cytosol | 6.2.1.3 | EFAEDRAFT_RS01120 | -
FACOALI15: fatty-acid--CoA ligase (ISO15) | ATP + CoA + Fatty acid (Iso-C15:0) <=> AMP + fa3coa,Iso-C15:0 CoA Isopentadecanoyl-CoA + Diphosphate | cytosol | 6.2.1.3 | EFAEDRAFT_RS01120 | -
FACOALI16: fatty-acid--CoA ligase (ISO16) | ATP + CoA + Fatty acid (iso-C16:0) <=> AMP + fa6coa,Iso-C16:0 CoA Isohexadecanoyl-CoA + Diphosphate | cytosol | 6.2.1.3 | EFAEDRAFT_RS01120 | -
FACOALI17: fatty-acid--CoA ligase (ISO17) | ATP + CoA + Fatty acid (Iso-C17:0) <=> AMP + fa11coa, Iso-C17:0 CoA Isoheptadecanoyl-CoA + Diphosphate | cytosol | 6.2.1.3 | EFAEDRAFT_RS01120 | -
KAS14: beta-ketoacyl-ACP synthase | Acetyl-ACP + H+ + Malonyl-[acyl-carrier protein] => acyl carrier protein + Acetoacetyl-ACP + CO2 | cytosol | 2.3.1.41 | EFAEDRAFT_RS05775 and EFAEDRAFT_RS05755 | -
3OAR40: 3-oxoacyl-[acyl-carrier-protein] reductase (n-C4:0) | Acetoacetyl-ACP + H+ + NADPH <=> (3R)-3-Hydroxyacyl-[acyl-carrier protein] + NADP+ | cytosol | 1.1.1.100 | EFAEDRAFT_RS05770 or EFAEDRAFT_RS09720 | -

Genes: EFAEDRAFT_RS09720, EFAEDRAFT_RS05770, EFAEDRAFT_RS05755, EFAEDRAFT_RS05775, EFAEDRAFT_RS01120